Model Exported from COBRA Toolbox (hongzhonglu/yeast_GEM_multi_omics_analysis): Tryptophan metabolism
Organism: Saccharomyces cerevisiae S288C
14 reactions and 13 genes.

reaction | equation | compartment | EC | gene rule | PMID
r_0178: aldehyde dehydrogenase (indole-3-acetaldehyde, NADP) | H2O + indol-3-ylacetaldehyde + NADP(+) => 2 H+ + indole-3-acetate + NADPH | cytoplasm | - | ALD5 [YER073W] or ALD4 [YOR374W] | -
r_0567: indole-3-pyruvate decarboxylase | H+ + indole-3-pyruvate => CO2 + indol-3-ylacetaldehyde | cytoplasm | - | PDC6 [YGR087C] or PDC1 [YLR044C] or PDC5 [YLR134W] | -
r_0177: aldehyde dehydrogenase (indole-3-acetaldehyde, NADP) | H2O + indol-3-ylacetaldehyde + NADP(+) => 2 H+ + indole-3-acetate + NADPH | cytoplasm | - | ALD6 [YPL061W] | -
r_0694: L-tryptophan:oxygen 2,3-oxidoreductase (decyclizing) | L-tryptophan + oxygen => N-formyl-L-kynurenine | cytoplasm | - | BNA2 [YJR078W] | -
r_0762: N-formyl-L-kynurenine amidohydrolase | H2O + N-formyl-L-kynurenine => formate + H+ + L-kynurenine | cytoplasm | - | BNA7 [YDR428C] | -
r_0671: kynurenine 3-monooxygenase | H+ + L-kynurenine + NADPH + oxygen => 3-hydroxy-L-kynurenine + H2O + NADP(+) | cytoplasm | - | BNA4 [YBL098W] | -
r_0045: 3-hydroxy-L-kynurenine hydrolase | 3-hydroxy-L-kynurenine + H2O => 3-hydroxyanthranilate + H+ + L-alanine | cytoplasm | - | BNA5 [YLR231C] | -
r_0058: 3-hydroxyanthranilate 3,4-dioxygenase | 3-hydroxyanthranilate + oxygen => 2-amino-3-carboxymuconate-6-semialdehyde | cytoplasm | - | BNA1 [YJR025C] | -
r_2114: spontaneous 2-amino-3-carboxymuconate-6-semialdehyde to quinolinate | 2-amino-3-carboxymuconate-6-semialdehyde => H+ + H2O + quinolinate | cytoplasm | - | - | -
r_2112: kynurenine aminotransferase | L-kynurenine + pyruvate <=> H2O + L-alanine + kynurenic acid | cytoplasm | - | BNA3 [YJL060W] | -
r_2113: spontaneous kynurenic acid to quinaldic acid | 2 H+ + NADPH + kynurenic acid => H2O + NADP(+) + quinaldic acid | cytoplasm | - | - | -
r_4761: 3-hydroxykynurenine aminotransferase (2-oxoglutarate) | 2-oxoglutarate + 3-hydroxy-L-kynurenine => H2O + L-glutamate + xanthurenate | cytoplasm | - | BNA3 [YJL060W] | -
r_4767: kynurenine aminotransferase (2-oxoglutarate) | 2-oxoglutarate + L-kynurenine => L-glutamate + 4-(2-aminophenyl)-2,4-dioxobutanoate | cytoplasm | - | BNA3 [YJL060W] | -
r_4228: Indole-3-acetamide amidohydrolase | H2O + (Indol-3-yl)acetamide => ammonium + indole-3-acetate | cytoplasm | - | AMD2 [YDR242W] | -

Genes: BNA5, BNA1, ALD6, ALD5, ALD4, PDC6, PDC1, PDC5, BNA4, BNA2, BNA7, BNA3, AMD2